Nucleotide Salvage Pathway in Rhodopirellula baltica SH 1
Subsystem of No description (dengxiao01/model_contorl), a genome-scale metabolic model of Rhodopirellula baltica SH 1. It holds 21 reactions and 14 genes.
The model file names no subsystems; reactions are grouped by the subsystem or pathway that their identifiers have in BiGG, VMH, KEGG or MetaCyc, so a group may be only a fragment of its pathway.

1. mnxr133772, EC 2.4.2.2, 2.4.2.3, 2.4.2.4
   uridine + phosphate <=> alpha-D-ribose 1-phosphate + uracil  (generic compartment 1)
   Genes: ppnP;RB4629

2. mnxr132656, EC 2.4.2.1, 2.4.2.15, 2.4.2.28
   alpha-D-ribose 1-phosphate + hypoxanthine <=> inosine + phosphate  (generic compartment 1)
   Genes: ppnP;RB4629

3. mnxr133777, EC 2.4.2.1, 2.4.2.28
   alpha-D-ribose 1-phosphate + adenine <=> adenosine + phosphate  (generic compartment 1)
   Genes: ppnP;RB4629

4. mnxr146175, EC 2.4.2.1, 2.4.2.15
   alpha-D-ribose 1-phosphate + guanine <=> guanosine + phosphate  (generic compartment 1)
   Genes: ppnP;RB4629

5. mnxr188726, EC 2.4.2.-, 2.4.2.1
   alpha-D-ribose 1-phosphate + xanthine <=> xanthosine + phosphate  (generic compartment 1)
   Genes: ppnP;RB4629

6. mnxr145805, EC 3.6.1.-, 3.6.1.19, 3.6.1.66, 3.6.1.9
   diphosphate + dIMP + H(+) <=> dITP + H2O  (generic compartment 1)
   Genes: RB5134

7. mnxr146568, EC 2.4.2.2, 2.4.2.3, 2.4.2.4
   2-deoxy-alpha-D-ribose 1-phosphate + thymine <=> thymidine + phosphate  (generic compartment 1)
   Genes: ppnP;RB4629

8. mnxr104885, EC 2.7.1.145, 2.7.1.21, 2.7.1.76
   H(+) + dTMP + ADP <=> ATP + thymidine  (generic compartment 1)
   Genes: tdk;RB8399

9. mnxr155694, EC 3.5.4.13
   H(+) + dCTP + H2O <=> dUTP + NH4(+)  (generic compartment 1)
   Genes: dcd;RB3427

10. mnxr188119, EC 2.7.4.8
   GMP + ATP <=> GDP + ADP  (generic compartment 1)
   Genes: gmk;RB7090

11. mnxr188537, EC 2.3.1.193, 2.7.7.4, 3.1.3.2, 3.6.1.15, 3.6.1.3, 3.6.1.5, 3.6.4.13, 3.6.5.1, 3.6.5.2, 3.6.5.3, 3.6.5.4, 3.6.5.5, 3.6.5.6, 3.6.5.n1
   GDP + H(+) + phosphate <=> GTP + H2O  (generic compartment 1)
   Genes: lepA1;RB1630 or lepA2;RB11673

12. mnxr188541, EC 3.6.1.-, 3.6.1.19, 3.6.1.66, 3.6.1.9
   XTP + H2O <=> XMP + diphosphate + H(+)  (generic compartment 1)
   Genes: RB5134

13. mnxr188547, EC 3.6.1.19, 3.6.1.23, 3.6.1.8, 3.6.1.9
   UTP + H2O <=> UMP + diphosphate + H(+)  (generic compartment 1)
   Genes: RB1703

14. mnxr188974, EC 2.7.4.14, 2.7.4.22, 2.7.4.25, 2.7.4.4, 2.7.4.8
   UDP + ADP <=> UMP + ATP  (generic compartment 1)
   Genes: pyrH;RB3884

15. mnxr188549, EC 3.6.1.-, 3.6.1.19, 3.6.1.66, 3.6.1.8, 3.6.1.9
   IMP + diphosphate + H(+) <=> ITP + H2O  (generic compartment 1)
   Genes: RB5134

16. mnxr188916, EC 2.1.1.45
   (6R)-5,10-methylene-5,6,7,8-tetrahydrofolate + dUMP <=> dTMP + 7,8-dihydrofolate  (generic compartment 1)
   Genes: thyA;RB12614

17. mnxr97804, EC 2.7.4.12, 2.7.4.13, 2.7.4.9
   dTDP + ADP <=> dTMP + ATP  (generic compartment 1)
   Genes: tmk;RB12445

18. mnxr190607, EC 2.4.2.7, 2.4.2.8
   5-phospho-alpha-D-ribose 1-diphosphate + adenine <=> diphosphate + AMP  (generic compartment 1)
   Genes: apt;RB5847

19. mnxr190870, EC 2.7.4.14, 2.7.4.25
   CDP + ADP <=> CMP + ATP  (generic compartment 1)
   Genes: cmk;RB10510

20. mnxr95450, EC 2.7.4.10, 2.7.4.3, 2.7.4.4, 2.7.4.8
   ATP + AMP <=> 2 ADP  (generic compartment 1)
   Genes: adk;RB7867

21. mnxr97053, EC 2.7.4.13, 2.7.4.14, 2.7.4.25
   dCMP + ATP <=> ADP + dCDP  (generic compartment 1)
   Genes: cmk;RB10510

Genes: tdk;RB8399, ppnP;RB4629, RB5134, dcd;RB3427, gmk;RB7090, lepA1;RB1630, lepA2;RB11673, RB1703, thyA;RB12614, pyrH;RB3884, apt;RB5847, cmk;RB10510, adk;RB7867, tmk;RB12445